Pathway: Vitamin B6 metabolism - Escherichia coli UM146
KEGG pathway elu00750
Organism: Escherichia coli UM146 (Prokaryotes > Bacteria > Enterobacteria > Escherichia)
Derived from the reference map by orthology, which does not show that the pathway is active here.
Class: Metabolism > Metabolism of cofactors and vitamins

Pyridoxal phosphate biosynthesis, erythrose-4P => pyridoxal-P (module M00124, complete in this genome):
Step 1: D-Erythrose 4-phosphate <=> 4-Phospho-D-erythronate. D-Erythrose 4-phosphate + NAD+ + H2O <=> 4-Phospho-D-erythronate + NADH + H+ (R01825, EC 1.2.1.72). Catalysed by D-erythrose 4-phosphate dehydrogenase: UM146_01910.
Step 2: 4-Phospho-D-erythronate <=> 2-Oxo-3-hydroxy-4-phosphobutanoate. 4-Phospho-D-erythronate + NAD+ <=> 2-Oxo-3-hydroxy-4-phosphobutanoate + NADH + H+ (R04210, EC 1.1.1.290). Catalysed by erythronate-4-phosphate dehydrogenase: UM146_05210.
Step 3: 2-Oxo-3-hydroxy-4-phosphobutanoate <=> O-Phospho-4-hydroxy-L-threonine. O-Phospho-4-hydroxy-L-threonine + 2-Oxoglutarate <=> 2-Oxo-3-hydroxy-4-phosphobutanoate + L-Glutamate (R05085, EC 2.6.1.52). Catalysed by phosphoserine aminotransferase: UM146_13015.
Step 4: O-Phospho-4-hydroxy-L-threonine => 2-Amino-3-oxo-4-phosphonooxybutyrate. O-Phospho-4-hydroxy-L-threonine + NAD+ <=> 2-Amino-3-oxo-4-phosphonooxybutyrate + NADH + H+ (R05681, EC 1.1.1.262). Catalysed by 4-hydroxythreonine-4-phosphate dehydrogenase: pdxA (UM146_23055).
Step 5: 2-Amino-3-oxo-4-phosphonooxybutyrate => 3-Amino-2-oxopropyl phosphate. 2-Amino-3-oxo-4-phosphonooxybutyrate <=> 3-Amino-2-oxopropyl phosphate + CO2 (R07406, EC 1.1.1.262). Catalysed by 4-hydroxythreonine-4-phosphate dehydrogenase: pdxA.
Step 6: 3-Amino-2-oxopropyl phosphate => Pyridoxine phosphate. 3-Amino-2-oxopropyl phosphate + 1-Deoxy-D-xylulose 5-phosphate <=> Pyridoxine phosphate + Orthophosphate + 2 H2O (R05838, EC 2.6.99.2). Catalysed by pyridoxine 5-phosphate synthase: UM146_03900.
Step 7: Pyridoxine phosphate => Pyridoxal phosphate. Pyridoxine phosphate + Oxygen <=> Hydrogen peroxide + Pyridoxal phosphate (R00278, EC 1.4.3.5). Catalysed by pyridoxamine 5'-phosphate oxidase: UM146_08960.

Further reactions:
* O-Phospho-4-hydroxy-L-threonine => 4-Hydroxy-L-threonine. O-Phospho-4-hydroxy-L-threonine + H2O <=> 4-Hydroxy-L-threonine + Orthophosphate (R05086, EC 4.2.3.1). Catalysed by threonine synthase: UM146_22795.
* Pyridoxine <=> Pyridoxal. Pyridoxine + NADP+ <=> Pyridoxal + NADPH + H+ (R01708, EC 1.1.1.65). Catalysed by pyridoxine 4-dehydrogenase: UM146_09970.
* Pyridoxal => Pyridoxal phosphate. ATP + Pyridoxal <=> ADP + Pyridoxal phosphate (R00174, EC 2.7.1.35). Catalysed by pyridoxine kinase: pdxK (UM146_04530), UM146_08970.
* Pyridoxine <=> Pyridoxal. Pyridoxine + Oxygen <=> Pyridoxal + Hydrogen peroxide (R01711, EC 1.4.3.5). Catalysed by pyridoxamine 5'-phosphate oxidase: UM146_08960.
* Pyridoxine => Pyridoxine phosphate. ATP + Pyridoxine <=> ADP + Pyridoxine phosphate (R01909, EC 2.7.1.35). Catalysed by pyridoxine kinase: pdxK, UM146_08970.
* Pyridoxamine phosphate => Pyridoxal phosphate. Pyridoxamine phosphate + H2O + Oxygen <=> Pyridoxal phosphate + Ammonia + Hydrogen peroxide (R00277, EC 1.4.3.5). Catalysed by pyridoxamine 5'-phosphate oxidase: UM146_08960.
* Pyridoxamine <=> Pyridoxal. Pyridoxamine + H2O + Oxygen <=> Pyridoxal + Ammonia + Hydrogen peroxide (R01710, EC 1.4.3.5). Catalysed by pyridoxamine 5'-phosphate oxidase: UM146_08960.
* Pyridoxamine => Pyridoxamine phosphate. ATP + Pyridoxamine <=> ADP + Pyridoxamine phosphate (R02493, EC 2.7.1.35). Catalysed by pyridoxine kinase: pdxK, UM146_08970.

Compounds on the reference map, across all species:
Pyridoxal phosphate; L-Glutamine; D-Ribose 5-phosphate; D-Glyceraldehyde 3-phosphate; Succinate semialdehyde; Pyridoxal; Glycolaldehyde; D-Erythrose 4-phosphate; Pyridoxine; Pyridoxamine; Pyridoxine phosphate; Pyridoxamine phosphate; 4-Pyridoxate; 4-Pyridoxolactone; 2-(Acetamidomethylene)succinate; 3-Hydroxy-2-methylpyridine-5-carboxylate; 4-Phospho-D-erythronate; 2-(Hydroxymethyl)-4-oxobutanoate; 3-Hydroxy-2-methylpyridine-4,5-dicarboxylate; 2-(Hydroxymethyl)-3-(acetamidomethylene)succinate; 3-Hydroxy-4-hydroxymethyl-2-methylpyridine-5-carboxylate; 2-Methyl-3-hydroxy-5-formylpyridine-4-carboxylate; Isopyridoxal; 5-Pyridoxolactone; 2-Oxo-3-hydroxy-4-phosphobutanoate; O-Phospho-4-hydroxy-L-threonine; 4-Hydroxy-L-threonine; 2-Amino-3-oxo-4-phosphonooxybutyrate; 3-Amino-2-oxopropyl phosphate

Modules complete in this genome:
* Pyridoxal phosphate biosynthesis, erythrose-4P => pyridoxal-P (M00124)

Related pathways:
* Glycolysis / Gluconeogenesis; Pentose phosphate pathway; Glyoxylate and dicarboxylate metabolism; Butanoate metabolism; Thiamine metabolism
